2-carboxy-1,4-naphthoquinol biosynthesis in an organism or community that the file does not name
Subsystem of GCA_000011065.1 (dienerlab/2026_strain_course), a genome-scale metabolic model of an organism or community that the file does not name. It holds 5 reactions and 3 genes.

- Succinylbenzoyl-CoA -> CoA + 1-4-Dihydroxy-2-naphthoate in the cytosol. O-Succinylbenzoyl-CoA 1,4-dihydroxy-2-naphthoate-lyase (EC 4.1.3.36), encoded by AE015928_1_4820. KEGG R04150; MetaNetX MNXR102012.
- H+ + 2-Oxoglutarate + Isochorismate -> CO2 + Pyruvate + SHCHC in the cytosol. menaquinone biosynthesis protein-related (EC 2.2.1.9), no gene assigned.
- SHCHC -> H2O + Succinylbenzoate in the cytosol. (1R,6R)-6-hydroxy-2-succinylcyclohexa-2,4-diene-1-carboxylate hydrolyase (2-succinylbenzoate-forming) (EC 4.2.1.113), encoded by AE015928_1_4821. KEGG R04031; MetaNetX MNXR108605.
- H+ + Succinylbenzoyl-CoA -> H2O + 1,4-Dihydroxy-2-naphthoyl-CoA in the cytosol. 4-(2-carboxyphenyl)-4-oxobutanoyl-CoA dehydratase (cyclizing) (EC 4.1.3.36), encoded by AE015928_1_4820. KEGG R07263; MetaNetX MNXR110946.
- H+ + 2-Oxoglutarate + Isochorismate -> CO2 + 2-Succinyl-5-enolpyruvyl-6-hydroxy-3-cyclohexene-1-carboxylate in the cytosol. 2-succinyl-5-enolpyruvyl-6-hydroxy-3-cyclohexene-1-carboxylate synthase (EC 2.2.1.9), encoded by AE015928_1_4819. KEGG R08165; MetaNetX MNXR104329.